One subsystem of Listeria_monocytogenes_J0161_FSL_R2_499 (opencobra/cobratoolbox), a genome-scale metabolic model of Listeria monocytogenes J0161: 11 reactions and 12 genes.

1. adenylsuccinate lyase, EC 4.3.2.2
   N6-(1,2-Dicarboxyethyl)-AMP ⇌ AMP + Fumarate  (cytosol)
   Genes: 393130.11.peg.1819

2. adenylosuccinate lyase, EC 4.3.2.2
   (S)-2-[5-Amino-1-(5-phospho-D-ribosyl)imidazole-4-carboxamido]succinate ⇌ Fumarate + 5-Amino-1-(5-Phospho-D-ribosyl)imidazole-4-carboxamide  (cytosol)
   Genes: 393130.11.peg.1819

3. phosphoribosylaminoimidazolecarboxamide formyltransferase, EC 2.1.2.3
   5-Amino-1-(5-Phospho-D-ribosyl)imidazole-4-carboxamide + 10-Formyltetrahydrofolate ⇌ 5-Formamido-1-(5-phospho-D-ribosyl)imidazole-4-carboxamide + 5,6,7,8-Tetrahydrofolate  (cytosol)
   Genes: 393130.11.peg.1811

4. IMP cyclohydrolase, EC 2.1.2.3, 3.5.4.10
   H2O + IMP ⇌ 5-Formamido-1-(5-phospho-D-ribosyl)imidazole-4-carboxamide  (cytosol)
   Genes: 393130.11.peg.1811

5. glutamine phosphoribosyldiphosphate amidotransferase, EC 2.4.2.14
   H2O + L-glutamine + 5-Phospho-alpha-D-ribose 1-diphosphate → Diphosphate + L-glutamate(1-) + 5-Phospho-beta-D-ribosylamine  (cytosol)
   Genes: 393130.11.peg.1814

6. phosphoribosylglycinamide synthetase
   ATP + Glycine + 5-Phospho-beta-D-ribosylamine → H+ + phosphate + ADP + N1-(5-Phospho-D-ribosyl)glycinamide  (cytosol)
   Genes: 393130.11.peg.1810

7. phosphoribosylglycinamide formyltransferase, irreversible
   10-Formyltetrahydrofolate + N1-(5-Phospho-D-ribosyl)glycinamide → H+ + 5,6,7,8-Tetrahydrofolate + N2-Formyl-N1-(5-phospho-D-ribosyl)glycinamide  (cytosol)
   Genes: 393130.11.peg.1812

8. phosphoribosylformylglycinamidine synthase, EC 6.3.5.3
   H2O + ATP + L-glutamine + N2-Formyl-N1-(5-phospho-D-ribosyl)glycinamide → H+ + phosphate + L-glutamate(1-) + ADP + 2-(Formamido)-N1-(5-phospho-D-ribosyl)acetamidine  (cytosol)
   Genes: (393130.11.peg.1817 and 393130.11.peg.1816) or 393130.11.peg.1815

9. phosphoribosylaminoimidazole synthase, EC 6.3.3.1
   ATP + 2-(Formamido)-N1-(5-phospho-D-ribosyl)acetamidine → 2 H+ + phosphate + 5-amino-1-(5-phospho-D-ribosyl)imidazole + ADP  (cytosol)
   Genes: 393130.11.peg.1813

10. Phosphoribosylaminoimidazole carboxylase
   5-amino-1-(5-phospho-D-ribosyl)imidazole + ATP + Bicarbonate → H+ + phosphate + 5-amino-1-(5-phospho-D-ribosyl)imidazole-4-carboxylate + ADP  (cytosol)
   Genes: 393130.11.peg.1821 and 393130.11.peg.1820

11. phosphoribosylaminoimidazolesuccinocarboxamide synthase, EC 6.3.2.6
   5-amino-1-(5-phospho-D-ribosyl)imidazole-4-carboxylate + ATP + L-aspartate(1-) → H+ + phosphate + ADP + (S)-2-[5-Amino-1-(5-phospho-D-ribosyl)imidazole-4-carboxamido]succinate  (cytosol)
   Genes: 393130.11.peg.1818

Genes: 393130.11.peg.1819, 393130.11.peg.1811, 393130.11.peg.1821, 393130.11.peg.1820, 393130.11.peg.1812, 393130.11.peg.1814, 393130.11.peg.1810, 393130.11.peg.1813, 393130.11.peg.1818, 393130.11.peg.1817, 393130.11.peg.1816, 393130.11.peg.1815

Subsystem: Purine synthesis